Glycerophospholipid metabolism in an organism or community that the file does not name
Subsystem of Mycoplasmoidaceae_MAG_03_testmultiplegenomes (TheMEMOLab/SalmonMicrobialGenomeAtlas_SMGA), a genome-scale metabolic model of an organism or community that the file does not name. It holds 57 reactions and 4 genes.

- 2 Phosphatidylglycerol (ditetradecanoyl, n-C14:0) ⇌ cardiolipin (tetratetradecanoyl, n-C14:0) + Glycerol in the cytosol. myristoyl-cardiolipin synthase, encoded by Mycoplasmoidaceae_MAG_03__testmultiplegenomes.RAST.CDS.101.
- 2 Phosphatidylglycerol (dihexadecanoyl, n-C16:0) ⇌ cardiolipin (tetrahexadecanoyl, n-C16:0) + Glycerol in the cytosol. palmitoyl-cardiolipin synthase, encoded by Mycoplasmoidaceae_MAG_03__testmultiplegenomes.RAST.CDS.101.
- 2 Phosphatidylglycerol (dioctadecanoyl, n-C18:0) ⇌ cardiolipin (tetraoctadecanoyl, n-C18:0) + Glycerol in the cytosol. stearoyl-cardiolipin synthase, encoded by Mycoplasmoidaceae_MAG_03__testmultiplegenomes.RAST.CDS.101.
- 2 Phosphatidylglycerol (12-methyl-tetradecanoyl, anteiso-C15) ⇌ cardiolipin (12-methyl-tetradecanoyl, anteiso-C15) + Glycerol in the cytosol. anteisopentadecanoyl-cardiolipin synthase, encoded by Mycoplasmoidaceae_MAG_03__testmultiplegenomes.RAST.CDS.101.
- 2 Phosphatidylglycerol (14-methyl-hexadecanoyl, anteiso-C17) ⇌ cardiolipin (14-methyl-hexadecanoyl, anteiso-C17) + Glycerol in the cytosol. anteisoheptadecanoyl-cardiolipin synthase, encoded by Mycoplasmoidaceae_MAG_03__testmultiplegenomes.RAST.CDS.101.
- 2 Phosphatidylglycerol (12-methyltridecanoyl, iso-C14) ⇌ cardiolipin (12-methyl-tridecanoyl, iso-C14) + Glycerol in the cytosol. isotetradecanoyl-cardiolipin synthase, encoded by Mycoplasmoidaceae_MAG_03__testmultiplegenomes.RAST.CDS.101.
- 2 Phosphatidylglycerol (13-methyltetradecanoyl, iso-C15) ⇌ cardiolipin (13-methyl-tetradecanoyl, iso-C15) + Glycerol in the cytosol. isopentadecanoyl-cardiolipin synthase, encoded by Mycoplasmoidaceae_MAG_03__testmultiplegenomes.RAST.CDS.101.
- 2 Phosphatidylglycerol (14-methylpentadecanoyl, iso-C16) ⇌ cardiolipin (14-methyl-pentadecanoyl, iso-C16) + Glycerol in the cytosol. isohexadecanoyl-cardiolipin synthase, encoded by Mycoplasmoidaceae_MAG_03__testmultiplegenomes.RAST.CDS.101.
- 2 Phosphatidylglycerol (15-methyl-hexadecanoyl, iso-C17) ⇌ cardiolipin (15-methyl-hexadecanoyl, iso-C17) + Glycerol in the cytosol. isoheptadecanoyl-cardiolipin synthase, encoded by Mycoplasmoidaceae_MAG_03__testmultiplegenomes.RAST.CDS.101.
- 1,2-Diacyl-sn-glycerol (dioctadecanoyl, n-C18:0) + ATP → ADP + H+ + 1,2-dioctadecanoyl-sn-glycerol 3-phosphate in the cytosol. diacylglycerol kinase (n-C18:0), no gene assigned.
- H+ + 1,2-dioctadecanoyl-sn-glycerol 3-phosphate + Phosphatidylglycerol (dioctadecanoyl, n-C18:0) → cardiolipin (tetraoctadecanoyl, n-C18:0) + H2O in the cytosol. cardiolipin hydrolase periplasm n C18 0, no gene assigned.
- CTP + H+ + 1,2-dioctadecanoyl-sn-glycerol 3-phosphate → CDP-1,2-dioctadecanoylglycerol + Diphosphate in the cytosol. CDP-diacylglycerol synthetase (n-C18:0) (EC 2.7.7.41), encoded by Mycoplasmoidaceae_MAG_03__testmultiplegenomes.RAST.CDS.72.
- CDP-1,2-dioctadecanoylglycerol + Glycerol 3-phosphate → CMP + H+ + Phosphatidylglycerophosphate (dioctadecanoyl, n-C18:0) in the cytosol. Phosphatidylglycerol synthase (n-C18:0) (EC 2.7.8.5), encoded by Mycoplasmoidaceae_MAG_03__testmultiplegenomes.RAST.CDS.364.
- H2O + Phosphatidylglycerophosphate (dioctadecanoyl, n-C18:0) → Phosphatidylglycerol (dioctadecanoyl, n-C18:0) + phosphate in the cytosol. phosphatidylglycerol phosphate phosphatase (n-C18:0) (EC 3.1.3.27), no gene assigned.
- CDP-1,2-dioctadecanoylglycerol + L-serine → CMP + H+ + phosphatidylserine (dioctadecanoyl, n-C18:0) in the cytosol. Phosphatidylserine syntase (n-C18:0) (EC 2.7.8.8), no gene assigned.
- H+ + phosphatidylserine (dioctadecanoyl, n-C18:0) → CO2 + phosphatidylethanolamine (dioctadecanoyl, n-C18:0) in the cytosol. Phosphatidylserine decarboxylase (n-C18:0) (EC 4.1.1.65), no gene assigned.
- H2O + 1,2-dioctadecanoyl-sn-glycerol 3-phosphate → 2-octadecanoyl-sn-glycerol 3-phosphate + octadecanoate (n-C18:0) in the cytosol. Phospholipase A1 (phosphatidate, n-C18:0), no gene assigned.
- 2-octadecanoyl-sn-glycerol 3-phosphate + H2O → Glycerol 3-phosphate + 2 H+ + octadecanoate (n-C18:0) in the cytosol. Lysophospholipase L2 (2-acylglycerophosphotidate, n-C18:0) (EC 3.1.1.5), no gene assigned.
- Dodecanoyl-ACP (n-C12:0ACP) + Glycerol 3-phosphate → 1-acyl-sn-glycerol 3-phosphate(2-) + acyl carrier protein in the cytosol. glycerol-3-phosphate acyltransferase (C12:0) (EC 2.3.1.15), encoded by Mycoplasmoidaceae_MAG_03__testmultiplegenomes.RAST.CDS.677.
- Glycerol 3-phosphate + Myristoyl-ACP (n-C14:0ACP) → 1-tetradecanoyl-sn-glycerol 3-phosphate + acyl carrier protein in the cytosol. glycerol-3-phosphate acyltransferase (C14:0) (EC 2.3.1.15), encoded by Mycoplasmoidaceae_MAG_03__testmultiplegenomes.RAST.CDS.677.
- Glycerol 3-phosphate + cis-tetradec-7-enoyl-[acyl-carrier protein] (n-C14:1) → 1-tetradec-7-enoyl-sn-glycerol 3-phosphate + acyl carrier protein in the cytosol. glycerol-3-phosphate acyltransferase (C14:1) (EC 2.3.1.15), encoded by Mycoplasmoidaceae_MAG_03__testmultiplegenomes.RAST.CDS.677.
- Glycerol 3-phosphate + Palmitoyl-ACP (n-C16:0ACP) → 1-hexadecanoyl-sn-glycerol 3-phosphate + acyl carrier protein in the cytosol. glycerol-3-phosphate acyltransferase (C16:0) (EC 2.3.1.15), encoded by Mycoplasmoidaceae_MAG_03__testmultiplegenomes.RAST.CDS.677.
- Glycerol 3-phosphate + cis-hexadec-9-enoyl-[acyl-carrier protein] (n-C16:1) → 1-hexadec-9-enoyl-sn-glycerol 3-phosphate + acyl carrier protein in the cytosol. glycerol-3-phosphate acyltransferase (C16:1) (EC 2.3.1.15), encoded by Mycoplasmoidaceae_MAG_03__testmultiplegenomes.RAST.CDS.677.
- Glycerol 3-phosphate + Octadecanoyl-ACP (n-C18:0ACP) → 1-octadecanoyl-sn-glycerol 3-phosphate + acyl carrier protein in the cytosol. glycerol-3-phosphate acyltransferase (C18:0) (EC 2.3.1.15), encoded by Mycoplasmoidaceae_MAG_03__testmultiplegenomes.RAST.CDS.677.
- Glycerol 3-phosphate + cis-octadec-11-enoyl-[acyl-carrier protein] (n-C18:1) → 1-octadec-11-enoyl-sn-glycerol 3-phosphate + acyl carrier protein in the cytosol. glycerol-3-phosphate acyltransferase (C18:1) (EC 2.3.1.15), encoded by Mycoplasmoidaceae_MAG_03__testmultiplegenomes.RAST.CDS.677.
- fa4coa,Anteiso-C15:0 CoA Anteisopentadecanoyl-CoA + Glycerol 3-phosphate + H+ → 1-anteisopentadecanoyl-sn-glycerol 3-phosphate (12-methyl-tetradecanoyl, anteiso-C15) + CoA in the cytosol. anteisopentadecanoyl-glycerol-3-phosphate O-acyltransferase, encoded by Mycoplasmoidaceae_MAG_03__testmultiplegenomes.RAST.CDS.677.
- fa12coa,Anteiso-C17:0 CoA Anteisoheptadecanoyl-CoA + Glycerol 3-phosphate → 1-anteisoheptadecanoyl-sn-glycerol 3-phosphate (14-methyl-hexadecanoyl, anteiso-C17) + CoA in the cytosol. anteisoheptadecanoyl-glycerol-3-phosphate O-acyltransferase, encoded by Mycoplasmoidaceae_MAG_03__testmultiplegenomes.RAST.CDS.677.
- Glycerol 3-phosphate + H+ + fa1coa,Iso-C14:0 CoA Isotetradecanoyl-CoA → 1-isotetradecanoyl-sn-glycerol 3-phosphate (12-methyl-tridecanoyl, iso-C14) + CoA in the cytosol. isotetradecanoyl-glycerol-3-phosphate O-acyltransferase, encoded by Mycoplasmoidaceae_MAG_03__testmultiplegenomes.RAST.CDS.677.
- Glycerol 3-phosphate + H+ + fa3coa,Iso-C15:0 CoA Isopentadecanoyl-CoA → 1-isopentadecanoyl-sn-glycerol 3-phosphate (13-methyl-tetradecanoyl, iso-C15) + CoA in the cytosol. isopentadecanoyl-glycerol-3-phosphate O-acyltransferase, encoded by Mycoplasmoidaceae_MAG_03__testmultiplegenomes.RAST.CDS.677.
- Glycerol 3-phosphate + H+ + fa6coa,Iso-C16:0 CoA Isohexadecanoyl-CoA → 1-isohexadecanoyl-sn-glycerol 3-phosphate (14-methyl-pentadecanoyl, iso-C16) + CoA in the cytosol. isohexadecanoyl-glycerol-3-phosphate O-acyltransferase, encoded by Mycoplasmoidaceae_MAG_03__testmultiplegenomes.RAST.CDS.677.
- Glycerol 3-phosphate + fa11coa, Iso-C17:0 CoA Isoheptadecanoyl-CoA → 1-isoheptadecanoyl-sn-glycerol 3-phosphate (15-methyl-hexadecanoyl, iso-C17) + CoA in the cytosol. isoheptadecanoyl-glycerol-3-phosphate O-acyltransferase, encoded by Mycoplasmoidaceae_MAG_03__testmultiplegenomes.RAST.CDS.677.
- Glycerol 3-phosphate + NADP+ → Dihydroxyacetone phosphate + H+ + NADPH in the cytosol. glycerol-3-phosphate dehydrogenase (NADP) (EC 1.1.1.94), no gene assigned.
- CDP-1,2-didodecanoylglycerol + Glycerol 3-phosphate → CMP + H+ + Phosphatidylglycerophosphate (didodecanoyl, n-C12:0) in the cytosol. Phosphatidylglycerol synthase (n-C12:0) (EC 2.7.8.5), encoded by Mycoplasmoidaceae_MAG_03__testmultiplegenomes.RAST.CDS.364.
- CDP-1,2-ditetradecanoylglycerol + Glycerol 3-phosphate → CMP + H+ + Phosphatidylglycerophosphate (ditetradecanoyl, n-C14:0) in the cytosol. Phosphatidylglycerol synthase (n-C14:0), encoded by Mycoplasmoidaceae_MAG_03__testmultiplegenomes.RAST.CDS.364.
- CDP-1,2-ditetradec-7-enoylglycerol + Glycerol 3-phosphate → CMP + H+ + Phosphatidylglycerophosphate (ditetradec-7-enoyl, n-C14:1) in the cytosol. Phosphatidylglycerol synthase (n-C14:1), encoded by Mycoplasmoidaceae_MAG_03__testmultiplegenomes.RAST.CDS.364.
- CDP-1,2-dihexadecanoylglycerol + Glycerol 3-phosphate → CMP + H+ + Phosphatidylglycerophosphate (dihexadecanoyl, n-C16:0) in the cytosol. Phosphatidylglycerol synthase (n-C16:0) (EC 2.7.8.5), encoded by Mycoplasmoidaceae_MAG_03__testmultiplegenomes.RAST.CDS.364.
- CDP-1,2-dihexadec-9-enoylglycerol + Glycerol 3-phosphate → CMP + H+ + Phosphatidylglycerophosphate (dihexadec-9-enoyl, n-C16:1) in the cytosol. Phosphatidylglycerol synthase (n-C16:1) (EC 2.7.8.5), encoded by Mycoplasmoidaceae_MAG_03__testmultiplegenomes.RAST.CDS.364.
- CDP-1,2-dioctadec-11-enoylglycerol + Glycerol 3-phosphate → CMP + H+ + Phosphatidylglycerophosphate (dioctadec-11-enoyl, n-C18:1) in the cytosol. Phosphatidylglycerol synthase (n-C18:1) (EC 2.7.8.5), encoded by Mycoplasmoidaceae_MAG_03__testmultiplegenomes.RAST.CDS.364.
- CDP-1,2-dianteisopentadecanoylglycerol (12-methyl-tetradecanoyl, anteiso-C15) + Glycerol 3-phosphate → CMP + H+ + Phosphatidylglycerophosphate (12-methyl-tetradecanoyl, anteiso-C15) in the cytosol. anteisopentadecanoyl-CDPdiacylglycerolsn-glycerol-3-phosphate 3-phosphatidyltransferase, encoded by Mycoplasmoidaceae_MAG_03__testmultiplegenomes.RAST.CDS.364.
- CDP-1,2-dianteisoheptadecanoylglycerol (14-methyl-hexadecanoyl, anteiso-C17) + Glycerol 3-phosphate → CMP + H+ + Phosphatidylglycerophosphate (14-methyl-hexadecanoyl, anteiso-C17) in the cytosol. anteisoheptadecanoyl-CDPdiacylglycerolsn-glycerol-3-phosphate 3-phosphatidyltransferase, encoded by Mycoplasmoidaceae_MAG_03__testmultiplegenomes.RAST.CDS.364.
- CDP-1,2-diisotetradecanoylglycerol (12-methyl-tridecanoyl, iso-C14) + Glycerol 3-phosphate → CMP + H+ + Phosphatidylglycerophosphate (12-methyltridecanoyl, iso-C14) in the cytosol. isotetradecanoyl-CDPdiacylglycerolsn-glycerol-3-phosphate 3-phosphatidyltransferase, encoded by Mycoplasmoidaceae_MAG_03__testmultiplegenomes.RAST.CDS.364.
- CDP-1,2-diisopentadecanoylglycerol (13-methyl-tetradecanoyl, iso-C15) + Glycerol 3-phosphate → CMP + H+ + Phosphatidylglycerophosphate (13-methyltetradecanoyl, iso-C15) in the cytosol. isopentadecanoyl-CDPdiacylglycerolsn-glycerol-3-phosphate 3-phosphatidyltransferase, encoded by Mycoplasmoidaceae_MAG_03__testmultiplegenomes.RAST.CDS.364.
- CDP-1,2-diisohexadecanoylglycerol (14-methyl-pentadecanoyl, iso-C16) + Glycerol 3-phosphate → CMP + H+ + Phosphatidylglycerophosphate (14-methylpentadecanoyl, iso-C16) in the cytosol. isohexadecanoyl-CDPdiacylglycerolsn-glycerol-3-phosphate 3-phosphatidyltransferase, encoded by Mycoplasmoidaceae_MAG_03__testmultiplegenomes.RAST.CDS.364.
- CDP-1,2-diisoheptadecanoylglycerol (15-methyl-hexadecanoyl, iso-C17) + Glycerol 3-phosphate → CMP + H+ + Phosphatidylglycerophosphate (15-methyl-hexadecanoyl, iso-C17) in the cytosol. isoheptadecanoyl-CDPdiacylglycerolsn-glycerol-3-phosphate 3-phosphatidyltransferase, encoded by Mycoplasmoidaceae_MAG_03__testmultiplegenomes.RAST.CDS.364.
- CTP + H+ + 1,2-didodecanoyl-sn-glycerol 3-phosphate → CDP-1,2-didodecanoylglycerol + Diphosphate in the cytosol. CDP-diacylglycerol synthetase (n-C12:0) (EC 2.7.7.41), encoded by Mycoplasmoidaceae_MAG_03__testmultiplegenomes.RAST.CDS.72.
- CTP + H+ + 1,2-ditetradecanoyl-sn-glycerol 3-phosphate → CDP-1,2-ditetradecanoylglycerol + Diphosphate in the cytosol. CDP-diacylglycerol synthetase (n-C14:0) (EC 2.7.7.41), encoded by Mycoplasmoidaceae_MAG_03__testmultiplegenomes.RAST.CDS.72.
- CTP + H+ + 1,2-ditetradec-7-enoyl-sn-glycerol 3-phosphate → CDP-1,2-ditetradec-7-enoylglycerol + Diphosphate in the cytosol. CDP-diacylglycerol synthetase (n-C14:1) (EC 2.7.7.41), encoded by Mycoplasmoidaceae_MAG_03__testmultiplegenomes.RAST.CDS.72.
- CTP + H+ + 1,2-dihexadecanoyl-sn-glycerol 3-phosphate → CDP-1,2-dihexadecanoylglycerol + Diphosphate in the cytosol. CDP-diacylglycerol synthetase (n-C16:0) (EC 2.7.7.41), encoded by Mycoplasmoidaceae_MAG_03__testmultiplegenomes.RAST.CDS.72.
- CTP + H+ + 1,2-dihexadec-9-enoyl-sn-glycerol 3-phosphate → CDP-1,2-dihexadec-9-enoylglycerol + Diphosphate in the cytosol. CDP-diacylglycerol synthetase (n-C16:1) (EC 2.7.7.41), encoded by Mycoplasmoidaceae_MAG_03__testmultiplegenomes.RAST.CDS.72.
- CTP + H+ + 1,2-dioctadec-11-enoyl-sn-glycerol 3-phosphate → CDP-1,2-dioctadec-11-enoylglycerol + Diphosphate in the cytosol. CDP-diacylglycerol synthetase (n-C18:1) (EC 2.7.7.41), encoded by Mycoplasmoidaceae_MAG_03__testmultiplegenomes.RAST.CDS.72.
- CTP + H+ + 1,2-dianteisopentadecanoyl-sn-glycerol 3-phosphate (12-methyl-tetradecanoyl, anteiso-C15) → CDP-1,2-dianteisopentadecanoylglycerol (12-methyl-tetradecanoyl, anteiso-C15) + Diphosphate in the cytosol. anteisopentadecanoyl-phosphatidate cytidylyltransferase, encoded by Mycoplasmoidaceae_MAG_03__testmultiplegenomes.RAST.CDS.72.
- CTP + H+ + 1,2-dianteisoheptadecanoyl-sn-glycerol 3-phosphate (14-methyl-hexadecanoyl, anteiso-C17) → CDP-1,2-dianteisoheptadecanoylglycerol (14-methyl-hexadecanoyl, anteiso-C17) + Diphosphate in the cytosol. anteisoheptadecanoyl-phosphatidate cytidylyltransferase, encoded by Mycoplasmoidaceae_MAG_03__testmultiplegenomes.RAST.CDS.72.
- CTP + H+ + 1,2-diisotetradecanoyl-sn-glycerol 3-phosphate (12-methyl-tridecanoyl, iso-C14) → CDP-1,2-diisotetradecanoylglycerol (12-methyl-tridecanoyl, iso-C14) + Diphosphate in the cytosol. isotetradecanoyl-phosphatidate cytidylyltransferase, encoded by Mycoplasmoidaceae_MAG_03__testmultiplegenomes.RAST.CDS.72.
- CTP + H+ + 1,2-diisopentadecanoyl-sn-glycerol 3-phosphate (13-methyl-tetradecanoyl, iso-C15) → CDP-1,2-diisopentadecanoylglycerol (13-methyl-tetradecanoyl, iso-C15) + Diphosphate in the cytosol. isopentadecanoyl-phosphatidate cytidylyltransferase, encoded by Mycoplasmoidaceae_MAG_03__testmultiplegenomes.RAST.CDS.72.
- CTP + H+ + 1,2-diisohexadecanoyl-sn-glycerol 3-phosphate (14-methyl-pentadecanoyl, iso-C16) → CDP-1,2-diisohexadecanoylglycerol (14-methyl-pentadecanoyl, iso-C16) + Diphosphate in the cytosol. isohexadecanoyl-phosphatidate cytidylyltransferase, encoded by Mycoplasmoidaceae_MAG_03__testmultiplegenomes.RAST.CDS.72.
- CTP + H+ + 1,2-diisoheptadecanoyl-sn-glycerol 3-phosphate (15-methyl-hexadecanoyl, iso-C17) → CDP-1,2-diisoheptadecanoylglycerol (15-methyl-hexadecanoyl, iso-C17) + Diphosphate in the cytosol. isoheptadecanoyl-phosphatidate cytidylyltransferase, encoded by Mycoplasmoidaceae_MAG_03__testmultiplegenomes.RAST.CDS.72.
- Acetoacetyl-ACP + CO2 + CoA → Acetyl-CoA + H+ + Malonyl-[acyl-carrier protein] in the cytosol. Malonyl-ACP synthase, no gene assigned.